A KEGG organism pathway
Organism: Granulibacter bethesdensis CGDNIH4 (Prokaryotes > Bacteria > Alphaproteobacteria > Granulibacter)
Projected from a reference pathway through KEGG orthologs, so not all of it need apply to this organism.

Reaction sequence 1:
1. beta-D-Glucose 6-phosphate => D-Glucono-1,5-lactone 6-phosphate. beta-D-Glucose 6-phosphate + NADP+ <=> D-Glucono-1,5-lactone 6-phosphate + NADPH + H+ (R02736, EC 1.1.1.363, 1.1.1.49). Catalysed by glucose-6-phosphate 1-dehydrogenase: GbCGDNIH4_0798, GbCGDNIH4_0853. Alternatively: beta-D-Glucose 6-phosphate + NAD+ <=> D-Glucono-1,5-lactone 6-phosphate + NADH + H+ (R10907, EC 1.1.1.363). Catalysed by glucose-6-phosphate 1-dehydrogenase: GbCGDNIH4_0798, GbCGDNIH4_0853.
2. D-Glucono-1,5-lactone 6-phosphate => 6-Phospho-D-gluconate. D-Glucono-1,5-lactone 6-phosphate + H2O <=> 6-Phospho-D-gluconate (R02035, EC 3.1.1.31). Catalysed by 6-phosphogluconolactonase: GbCGDNIH4_0851.
3. 6-Phospho-D-gluconate => D-Ribulose 5-phosphate. 6-Phospho-D-gluconate + NADP+ <=> D-Ribulose 5-phosphate + CO2 + NADPH + H+ (R01528, EC 1.1.1.44). Catalysed by 6-phosphogluconate dehydrogenase: GbCGDNIH4_0854. Alternatively: 6-Phospho-D-gluconate + NAD+ <=> D-Ribulose 5-phosphate + CO2 + NADH + H+ (R10221, EC 1.1.1.343). Catalysed by 6-phosphogluconate dehydrogenase: GbCGDNIH4_0854.
4. D-Ribulose 5-phosphate <=> D-Xylulose 5-phosphate (R01529, EC 5.1.3.1). Catalysed by ribulose-phosphate 3-epimerase: GbCGDNIH4_2141.
5. From the product of step 3: D-Ribulose 5-phosphate <=> D-Ribose 5-phosphate. D-Ribose 5-phosphate <=> D-Ribulose 5-phosphate (R01056, EC 5.3.1.6). Catalysed by ribose 5-phosphate isomerase A: GbCGDNIH4_0858.
6. D-Ribose 5-phosphate + D-Xylulose 5-phosphate <=> Sedoheptulose 7-phosphate + D-Glyceraldehyde 3-phosphate. Sedoheptulose 7-phosphate + D-Glyceraldehyde 3-phosphate <=> D-Ribose 5-phosphate + D-Xylulose 5-phosphate (R01641, EC 2.2.1.1). Catalysed by transketolase: GbCGDNIH4_0856.
7. Sedoheptulose 7-phosphate + D-Glyceraldehyde 3-phosphate <=> D-Erythrose 4-phosphate + D-Fructose 6-phosphate (R08575, EC 2.2.1.2). Catalysed by transaldolase / glucose-6-phosphate isomerase: GbCGDNIH4_0855.
8. D-Erythrose 4-phosphate + D-Xylulose 5-phosphate <=> D-Fructose 6-phosphate + D-Glyceraldehyde 3-phosphate. D-Fructose 6-phosphate + D-Glyceraldehyde 3-phosphate <=> D-Erythrose 4-phosphate + D-Xylulose 5-phosphate (R01067, EC 2.2.1.1). Catalysed by transketolase: GbCGDNIH4_0856.
9. D-Fructose 6-phosphate <=> alpha-D-Glucose 6-phosphate. alpha-D-Glucose 6-phosphate <=> D-Fructose 6-phosphate (R13199, EC 5.3.1.9). Catalysed by transaldolase / glucose-6-phosphate isomerase: GbCGDNIH4_0855.
10. alpha-D-Glucose 6-phosphate <=> beta-D-Glucose 6-phosphate (R02739, EC 5.3.1.9). Catalysed by transaldolase / glucose-6-phosphate isomerase: GbCGDNIH4_0855.

Reaction sequence 2:
1. beta-D-Glucose 6-phosphate => D-Glucono-1,5-lactone 6-phosphate. Reaction R02736 (GbCGDNIH4_0798, GbCGDNIH4_0853), as in step 1 of reaction sequence 1.
2. D-Glucono-1,5-lactone 6-phosphate => 6-Phospho-D-gluconate. Reaction R02035 (GbCGDNIH4_0851), as in step 2 of reaction sequence 1.
3. 6-Phospho-D-gluconate => 2-Dehydro-3-deoxy-6-phospho-D-gluconate. 6-Phospho-D-gluconate <=> 2-Dehydro-3-deoxy-6-phospho-D-gluconate + H2O (R02036, EC 4.2.1.12). Catalysed by phosphogluconate dehydratase: GbCGDNIH4_2043.
4. 2-Dehydro-3-deoxy-6-phospho-D-gluconate <=> D-Glyceraldehyde 3-phosphate + Pyruvate (R05605, EC 4.1.2.14). Catalysed by 2-dehydro-3-deoxyphosphogluconate aldolase / (4S)-4-hydroxy-2-oxoglutarate aldolase: GbCGDNIH4_2044.

Further reactions:
- D-Fructose 1,6-bisphosphate <=> D-Glyceraldehyde 3-phosphate. D-Fructose 1,6-bisphosphate <=> Glycerone phosphate + D-Glyceraldehyde 3-phosphate (R01068, EC 4.1.2.13). Catalysed by fructose-bisphosphate aldolase, class I: GbCGDNIH4_1090.
- D-Ribose 5-phosphate <=> 5-Phospho-alpha-D-ribose 1-diphosphate. ATP + D-Ribose 5-phosphate <=> AMP + 5-Phospho-alpha-D-ribose 1-diphosphate (R01049, EC 2.7.6.1). Catalysed by ribose-phosphate pyrophosphokinase: GbCGDNIH4_2314.
- D-Fructose 1,6-bisphosphate => D-Fructose 6-phosphate. D-Fructose 1,6-bisphosphate + H2O <=> D-Fructose 6-phosphate + Orthophosphate (R00762, EC 3.1.3.11). Catalysed by fructose-1,6-bisphosphatase II / sedoheptulose-1,7-bisphosphatase: GbCGDNIH4_1399.
- alpha-D-Glucose 6-phosphate <=> beta-D-Fructose 6-phosphate (R02740, EC 5.3.1.9). Catalysed by transaldolase / glucose-6-phosphate isomerase: GbCGDNIH4_0855.
- D-Gluconic acid => 6-Phospho-D-gluconate. ATP + D-Gluconic acid <=> ADP + 6-Phospho-D-gluconate (R01737, EC 2.7.1.12). Catalysed by gluconokinase: GbCGDNIH4_0859.
- D-Glycerate => 2-Phospho-D-glycerate. D-Glycerate + ATP <=> 2-Phospho-D-glycerate + ADP (R08572, EC 2.7.1.165). Catalysed by glycerate 2-kinase: GbCGDNIH4_0364.
- D-Ribose <=> D-Ribose 5-phosphate. ATP + D-Ribose <=> ADP + D-Ribose 5-phosphate (R01051, EC 2.7.1.15). Catalysed by ribokinase: GbCGDNIH4_1810.
- Deoxyribose <=> 2-Deoxy-D-ribose 5-phosphate. 2-Deoxy-D-ribose 5-phosphate + ADP <=> Deoxyribose + ATP (R02750, EC 2.7.1.15). Catalysed by ribokinase: GbCGDNIH4_1810.

Name of this pathway: Pentose phosphate pathway - Granulibacter bethesdensis CGDNIH4
KEGG pathway gbs00030
Class: Metabolism > Carbohydrate metabolism

The pentose phosphate pathway is a process of glucose turnover that produces NADPH as reducing equivalents and pentoses as essential parts of nucleotides. There are two different phases in the pathway. One is irreversible oxidative phase in which glucose-6P is converted to ribulose-5P by oxidative decarboxylation, and NADPH is generated. The other is reversible non-oxidative phase in which phosphorylated sugars are interconverted to generate xylulose-5P, ribulose-5P, and ribose-5P. Phosphoribosyl pyrophosphate (PRPP) formed from ribose-5P is an activated compound used in the biosynthesis of histidine and purine/pyrimidine nucleotides. This pathway map also shows the Entner-Doudoroff pathway where 6-P-gluconate is dehydrated and then cleaved into pyruvate and glyceraldehyde-3P.

Modules complete in this genome:
- Pentose phosphate pathway (Pentose phosphate cycle) (M00004)
- PRPP biosynthesis, ribose-5P => PRPP (M00005)
- Pentose phosphate pathway, oxidative phase, glucose-6P => ribulose-5P (M00006)
- Pentose phosphate pathway, non-oxidative phase, fructose-6P => ribose-5P (M00007)
- Entner-Doudoroff pathway, glucose-6P => glyceraldehyde-3P + pyruvate (M00008)
